blankName (saracardoso/Metabolic_Models): Metabolism of other amino acids
Organism: Homo sapiens
12 reactions and 9 genes.

reaction | equation | compartment | EC | gene rule | PMID
MAR07128 | ATP + H+ + selenate -> adenylylselenate + PPi | cytosol | 2.7.7.4 | PAPSS1 or PAPSS2 | - Closed in the default model.
MAR07129 | adenylylselenate + ATP -> 3-phosphoadenylylselenate + ADP + H+ | cytosol | 2.7.1.25 | PAPSS1 or PAPSS2 | - Closed in the default model.
MAR07130 | 3-phosphoadenylylselenate + NADPH -> H+ + NADP+ + PAP + selenite | cytosol | - | - | - Closed in the default model.
MAR07131 | 4 H+ + 3 NADPH + selenite -> 3 H2O + 3 NADP+ + selenide | cytosol | 1.8.1.9 | TXNRD2 or TXNRD3 or TXNRD1 | - Closed in the default model.
MAR07133 | alanine + H+ + pyridoxal-phosphate + selenide -> pyridoxine-phosphate + selenocysteine | cytosol | 4.4.1.16 | SCLY | - Closed in the default model.
MAR07137 | H2O + selenomethionine <-> 2-oxobutyrate + H+ + methaneselenol + NH3 | cytosol | 4.4.1.1 | CTH | -
MAR07140 | H+ + SAH + se-methyl-L-selenocysteine -> SAM + selenocysteine | cytosol | 2.1.1.9 | - | - Closed in the default model.
MAR07141 | H2O + se-methyl-L-selenocysteine -> H+ + methaneselenol + NH3 + pyruvate | cytosol | 4.4.1.16 | SCLY | - Closed in the default model.
MAR07647 | D-alanine + H2O + O2 -> H+ + H2O2 + NH3 + pyruvate | peroxisome | 1.4.3.3 | DAO | -
MAR08689 | D-arginine + H2O + O2 -> 5-guanidino-2-oxopentanoate + H+ + H2O2 + NH3 | peroxisome | 1.4.3.3 | DAO | -
MAR08690 | D-ornithine + H2O + O2 -> 5-amino-2-oxopentanoic acid + H+ + H2O2 + NH3 | peroxisome | 1.4.3.3 | DAO | -
MAR13083 | H+ + hypotaurine + NADH + O2 -> H2O + NAD+ + taurine | cytosol | - | FMO1 | 32156684